KBase model GCF_000220645.1: Transport, extracellular
Organism: Methanococcus maripaludis X1
3 reactions and 4 genes.
The model file names no subsystems; reactions are grouped by the subsystem or pathway that their identifiers have in BiGG, VMH, KEGG or MetaCyc, so a group may be only a fragment of its pathway.

reaction | equation | compartment | EC | gene rule | PMID
Na+/Proline-L symporter | L-Proline [extracellular space] + Na+ [extracellular space] <=> L-Proline [cytosol] + Na+ [cytosol] | several | - | (GYY_RS01185 and GYY_RS09225) or putP [GYY_RS01190] | -
phosphate transport in/out via three Na+ symporter | Phosphate [extracellular space] + 3 Na+ [extracellular space] <=> Phosphate [cytosol] + 3 Na+ [cytosol] | several | 2.A.58.-.- | GYY_RS02975 | -
calcium transport in/out via proton antiporter | Ca2+ [extracellular space] + H+ [cytosol] => Ca2+ [cytosol] + H+ [extracellular space] | several | 2.A.19.-.- | - | -